Isoquinoline alkaloid biosynthesis in Eggerthella sp. (strain YY7918)
Subsystem of Path2Models BMID000000141352, a genome-scale metabolic model of Eggerthella sp. (strain YY7918). It holds 2 reactions and 2 genes.
The model assigns no subsystems; reactions are grouped by the KEGG pathway of their KEGG reaction, so a group may be only a fragment of its pathway. Arrows are two-way because the pipeline did not curate directions.

1. L-tyrosine:2-oxoglutarate aminotransferase, EC 2.6.1.1, 2.6.1.5, 2.6.1.57, 2.6.1.9
   2-oxoglutarate + L-tyrosine zwitterion <=> 3-(4-hydroxyphenyl)pyruvate + L-glutamate  (intracellular)
   Genes: EGYY_02660 or EGYY_20070

2. L-Tyrosine:oxygen oxidoreductase (deaminating), EC 1.4.3.2
   H(+) + H2O + dioxygen + L-tyrosine zwitterion <=> H(+) + NH4(+) + 3-(4-hydroxyphenyl)pyruvate + hydrogen peroxide  (intracellular)
   Genes: EGYY_02660 or EGYY_20070